One subsystem of Path2Models BMID000000141462, a genome-scale metabolic model of Cellulophaga lytica (strain ATCC 23178 / DSM 7489 / JCM 8516 / NBRC 14961 / NCIMB 1423 / VKM B-1433 / Cy l20): 4 reactions and 1 gene.
The model assigns no subsystems; reactions are grouped by the KEGG pathway of their KEGG reaction, so a group may be only a fragment of its pathway. Arrows are two-way because the pipeline did not curate directions.

1. R05657, EC 2.1.1.-
   1-phenanthrol + CH3-R ⇌ L-argininium(1+) + 1-methoxyphenanthrene  (intracellular)
   Genes: rlmD

2. R09180, EC 2.1.1.-
   CH3-R + 1-Hydroxy-6-methoxypyrene ⇌ 1,6-Dimethoxypyrene + L-argininium(1+)  (intracellular)
   Genes: rlmD

3. R09177, EC 2.1.1.-
   H(+) + S-adenosyl-L-homocysteine + 1-Methoxypyrene ⇌ S-adenosyl-L-methionine + 1-Hydroxypyrene  (intracellular)
   Genes: rlmD

4. Protocatechuate:oxygen 3,4-oxidoreductase (decyclizing), EC 1.13.11.3
   2 H(+) + 3-carboxy-cis,cis-muconate(3-) ⇌ 3,4-dihydroxybenzoate + dioxygen  (intracellular)

Subsystem: Polycyclic aromatic hydrocarbon degradation